Citrate cycle (TCA cycle) in Croceibacter atlanticus HTCC2559
Subsystem of KBase model GCF_000196315.1, a genome-scale metabolic model of Croceibacter atlanticus HTCC2559. It holds 11 reactions and 9 genes.
The model file names no subsystems; reactions are grouped by the subsystem or pathway that their identifiers have in BiGG, VMH, KEGG or MetaCyc, so a group may be only a fragment of its pathway.

reaction | equation | compartment | EC | gene rule | PMID
(S)-malate:NAD+ oxidoreductase | NAD + L-Malate <-> NADH + Oxaloacetate + H+ | cytosol | 1.1.1.299, 1.1.1.37 | mdh | -
acetyl-CoA:oxaloacetate C-acetyltransferase (thioester-hydrolysing) | H2O + Acetyl-CoA + Oxaloacetate -> CoA + H+ + Citrate | cytosol | 2.3.3.1, 2.3.3.16, 2.3.3.3 | CA2559_RS05900 | -
citrate hydro-lyase (cis-aconitate-forming) | Citrate <-> H2O + cis-Aconitate | cytosol | 4.2.1.3, 4.2.1.4 | CA2559_RS00955 | -
isocitrate hydro-lyase (cis-aconitate-forming) | Isocitrate <-> H2O + cis-Aconitate | cytosol | 4.2.1.3 | CA2559_RS00955 | -
Succinate:CoA ligase (ADP-forming) | ATP + CoA + Succinate <-> ADP + Phosphate + Succinyl-CoA | cytosol | 6.2.1.5 | sucD and sucC | -
succinyl-CoA:enzyme N6-(dihydrolipoyl)lysine S-succinyltransferase | Succinyl-CoA + Dihydrolipoamide <-> CoA + S-Succinyldihydrolipoamide | cytosol | 2.3.1.61 | odhB | -
3-Carboxy-1-hydroxypropyl-ThPP:lipoamde | Lipoamide + 3-Carboxy-1-hydroxypropyl-ThPP <-> TPP + S-Succinyldihydrolipoamide | cytosol | 1.2.4.2 | CA2559_RS02020 | -
2-Oxoglutarate:Thiamin diphosphate 2-oxidoreductase(decarboxylating | 2-Oxoglutarate + TPP + H+ -> CO2 + 3-Carboxy-1-hydroxypropyl-ThPP | cytosol | 1.2.4.2 | CA2559_RS02020 | -
(S)-malate hydro-lyase (fumarate-forming) | L-Malate <-> H2O + Fumarate | cytosol | 4.2.1.2 | fumC | -
Isocitrate:NADP+ oxidoreductase (decarboxylating) | NADP + Isocitrate <-> NADPH + H+ + Oxalosuccinate | cytosol | 1.1.1.42 | CA2559_RS06775 | -
oxalosuccinate carboxy-lyase (2-oxoglutarate-forming) | H+ + Oxalosuccinate -> CO2 + 2-Oxoglutarate | cytosol | 1.1.1.42, 4.1.1.- | CA2559_RS06775 | -